Path2Models BMID000000142234: Alanine, aspartate and glutamate metabolism
Organism: Mannheimia haemolytica M42548
27 reactions and 19 genes.
The model assigns no subsystems; reactions are grouped by the KEGG pathway of their KEGG reaction, so a group may be only a fragment of its pathway. Arrows are two-way because the pipeline did not curate directions.

reaction | equation | compartment | EC | gene rule | PMID
5-phosphoribosylamine:diphosphate phospho-alpha-D-ribosyltransferase (glutamate-amidating) | H2O + L-glutamine zwitterion + 5-phosphoribosyl diphosphate <=> diphosphate(3-) + 5-phosphonato-D-ribosylaminium(1-) + L-glutamate | intracellular | 2.4.2.14 | MHH_c23340 | -
hydrogen-carbonate:L-glutamine amido-ligase (ADP-forming, carbamate-phosphorylating) | H2O + 2 ATP + L-glutamine zwitterion + bicarbonate <=> 2 H(+) + carbamoyl phosphate(2-) + 2 ADP + L-glutamate + phosphate | intracellular | 6.3.5.5 | MHH_c05740 or MHH_c05750 | -
L-Alanine:2-oxoglutarate aminotransferase | pyruvate + L-glutamate <=> 2-oxoglutarate + L-alanine zwitterion | intracellular | 2.6.1.2 | MHH_c26730 | -
L-Glutamate:NADP+ oxidoreductase (deaminating) | H2O + NADP(+) + L-glutamate <=> H(+) + NH4(+) + 2-oxoglutarate + NADPH | intracellular | 1.4.1.13, 1.4.1.2, 1.4.1.3, 1.4.1.4 | MHH_c21130 | -
L-glutamate:NAD+ oxidoreductase (deaminating) | H2O + NAD(+) + L-glutamate <=> H(+) + NADH(2-) + NH4(+) + 2-oxoglutarate | intracellular | 1.4.1.2, 1.4.1.3, 1.4.1.4 | MHH_c21130 | -
L-glutamate:NAD+ oxidoreductase (transaminating) | H(+) + NADH(2-) + 2-oxoglutarate + L-glutamine zwitterion <=> NAD(+) + 2 L-glutamate | intracellular | 1.4.1.14 | MHH_c21130 | -
L-Glutamate:ammonia ligase (ADP-forming) | H(+) + L-glutamine zwitterion + ADP + phosphate <=> NH4(+) + ATP + L-glutamate | intracellular | 6.3.1.2 | MHH_c03450 | -
(S)-1-pyrroline-5-carboxylate:NAD+ oxidoreductase | 2 H2O + (S)-1-pyrroline-5-carboxylate + NAD(+) <=> H(+) + NADH(2-) + L-glutamate | intracellular | 1.5.1.-, 1.5.1.12 | MHH_c08490 | -
(S)-1-pyrroline-5-carboxylate:NADP+ oxidoreductase | 2 H2O + (S)-1-pyrroline-5-carboxylate + NADP(+) <=> H(+) + NADPH + L-glutamate | intracellular | 1.5.1.12 | MHH_c08490 | -
L-glutamine:D-fructose-6-phosphate isomerase (deaminating) | L-glutamine zwitterion + beta-D-fructofuranose 6-phosphate(2-) <=> 2-ammonio-2-deoxy-D-glucopyranose 6-phosphate(1-) + L-glutamate | intracellular | 2.6.1.16 | MHH_c07530 or MHH_c10370 | -
L-Glutamine amidohydrolase | H2O + L-glutamine zwitterion <=> NH4(+) + L-glutamate | intracellular | 1.4.1.13, 1.4.7.1, 3.5.1.2, 3.5.1.38, 4.3.3.6, 6.3.5.4, 6.3.5.5 | MHH_c03450 | -
L-aspartate:L-glutamine amido-ligase (AMP-forming) | H2O + ATP + L-glutamine zwitterion + L-aspartate(1-) <=> H(+) + diphosphate(3-) + AMP + L-asparagine zwitterion + L-glutamate | intracellular | 6.3.5.4 | MHH_c00230 or MHH_c05860 or MHH_c20900 | -
L-aspartate:ammonia ligase (AMP-forming) | H(+) + diphosphate(3-) + AMP + L-asparagine zwitterion <=> NH4(+) + ATP + L-aspartate(1-) | intracellular | 6.3.1.1, 6.3.5.4 | MHH_c05860 or MHH_c00230 or MHH_c20900 | -
IMP:L-aspartate ligase (GDP-forming) | H(+) + IMP(2-) + L-aspartate(1-) + GTP <=> 2 H(+) + GDP(2-) + N(6)-(1,2-dicarboxylatoethyl)-AMP(4-) + phosphate | intracellular | 6.3.4.4 | MHH_c25860 | -
N6-(1,2-dicarboxyethyl)AMP AMP-lyase (fumarate-forming) | AMP + fumarate(2-) <=> N(6)-(1,2-dicarboxylatoethyl)-AMP(4-) | intracellular | 4.3.2.2 | MHH_c23840 | -
L-Asparagine amidohydrolase | NH4(+) + L-aspartate(1-) <=> L-asparagine zwitterion + H2O | intracellular | 3.5.1.1, 3.5.1.38, 3.5.5.4 | MHH_c00230 or MHH_c20900 or MHH_c05860 | -
aspartate racemase | D-aspartate(1-) <=> L-aspartate(1-) | intracellular | 5.1.1.13 | MHH_c07760 | -
L-Citrulline:L-aspartate ligase (AMP-forming) | H(+) + diphosphate(3-) + AMP + (N(omega)-L-arginino)succinate(1-) <=> L-citrulline zwitterion + ATP + L-aspartate(1-) | intracellular | 6.3.4.5 | MHH_c23370 | -
L-Aspartate ammonia-lyase | NH4(+) + fumarate(2-) <=> L-aspartate(1-) | intracellular | 3.5.1.38, 4.3.1.1 | MHH_c28160 | -
L-alanine:oxaloacetate aminotransferase | pyruvate + L-aspartate(1-) <=> L-alanine zwitterion + oxaloacetate | intracellular | 2.6.1.12 | MHH_c26730 | -
L-Alanine:glyoxylate aminotransferase | pyruvate + glycine <=> L-alanine zwitterion + glyoxylate | intracellular | 2.6.1.44 | MHH_c26730 | -
L-Alanine:NAD+ oxidoreductase (deaminating) | H2O + L-alanine zwitterion + NAD(+) <=> H(+) + NADH(2-) + NH4(+) + pyruvate | intracellular | 1.4.1.1 | MHH_c26730 | -
Succinate-semialdehyde:NAD+ oxidoreductase | 2 H(+) + NADH(2-) + succinate(2-) <=> 4-oxobutanoate + H2O + NAD(+) | intracellular | 1.2.1.16, 1.2.1.24 | MHH_c07780 | -
Succinate-semialdehyde:NADP+ oxidoreductase | 2 H(+) + succinate(2-) + NADPH <=> 4-oxobutanoate + H2O + NADP(+) | intracellular | 1.2.1.16, 1.2.1.79 | MHH_c07780 | -
L-Glutamate:NADP+ oxidoreductase (transaminating) | H(+) + 2-oxoglutarate + L-glutamine zwitterion + NADPH <=> NADP(+) + 2 L-glutamate | intracellular | 1.4.1.13 | MHH_c21130 | -
L-Aspartate:2-oxoglutarate aminotransferase | oxaloacetate + L-glutamate <=> 2-oxoglutarate + L-aspartate(1-) | intracellular | 2.6.1.1 | MHH_c26730 | -
2-(Nomega-L-arginino)succinate arginine-lyase (fumarate-forming) | L-argininium(1+) + fumarate(2-) <=> (N(omega)-L-arginino)succinate(1-) | intracellular | 4.3.2.1 | MHH_c00070 | -

Genes: MHH_c23340, MHH_c23840, MHH_c25860, MHH_c05740, MHH_c05750, MHH_c05860, MHH_c00230, MHH_c20900, MHH_c07760, MHH_c23370, MHH_c28160, MHH_c00070, MHH_c26730, MHH_c07780, MHH_c21130, MHH_c03450, MHH_c08490, MHH_c07530, MHH_c10370